# Cardiolipin Biosynthesis CL(18:2(9Z,12Z)/18:0/20:3(11Z,14Z,17Z)/16:0) (SMP0217306)

Organism: Homo sapiens
Category: Metabolite Pathway / Metabolic

## Summary
Cardiolipin (CL) is an important component of the inner mitochondrial membrane where it constitutes about 20% of the total lipid composition. It is essential for the optimal function of numerous enzymes that are involved in mitochondrial energy metabolism (Wikipedia). Cardiolipin biosynthesis occurs mainly in the mitochondria, but there also exists an alternative synthesis route for CDP-diacylglycerol that takes place in the endoplasmic reticulum. This second route may supplement this pathway. All membrane-localized enzymes are coloured dark green in the image. First, dihydroxyacetone phosphate (or glycerone phosphate) from glycolysis is used by the cytosolic enzyme glycerol-3-phosphate dehydrogenase [NAD(+)] to synthesize sn-glycerol 3-phosphate. Second, the mitochondrial outer membrane enzyme glycerol-3-phosphate acyltransferase esterifies an acyl-group to the sn-1 position of sn-glycerol 3-phosphate to form 1-acyl-sn-glycerol 3-phosphate (lysophosphatidic acid or LPA). Third, the enzyme 1-acyl-sn-glycerol-3-phosphate acyltransferase converts LPA into phosphatidic acid (PA or 1,2-diacyl-sn-glycerol 3-phosphate) by esterifying an acyl-group to the sn-2 position of the glycerol backbone. PA is then transferred to the inner mitochondrial membrane to continue cardiolipin synthesis. Fourth, magnesium-dependent phosphatidate cytidylyltransferase catalyzes the conversion of PA into CDP-diacylglycerol. Fifth, CDP-diacylglycerol--glycerol-3-phosphate 3-phosphatidyltransferase synthesizes phosphatidylglycerophosphate (PGP). Sixth, phosphatidylglycerophosphatase and protein-tyrosine phosphatase dephosphorylates PGP to form phosphatidylglycerol (PG). Last, cardiolipin synthase catalyzes the synthesis of cardiolipin by transferring a phosphatidyl group from a second CDP-diacylglycerol to PG. It requires a divalent metal cation cofactor.

## References
PMID 16678169, PMID 21173190, PMID 22409430, PMID 16460752, PMID 24549054, PMID 7772607, PMID 14702039, PMID 17974005